Thiamine metabolism in Saccharomyces cerevisiae S288C
Subsystem of The Consensus Genome-Scale Metabolic Model of Yeast (hongzhonglu/digital_cell_course), a genome-scale metabolic model of Saccharomyces cerevisiae S288C. It holds 14 reactions and 9 genes.

- 2 H2O + TDP -> H+ + 2 phosphate + thiamine in the extracellular. thiamin diphosphatase (EC 3.1.3.2), encoded by PHO3 [YBR092C]. MetaNetX MNXR138860. MetaNetX ID curated (PR #220)
- H2O + TMP -> phosphate + thiamine in the extracellular. thiamin phosphatase (EC 3.1.3.2), encoded by PHO3 [YBR092C]. KEGG R02135; MetaNetX MNXR104823.
- ATP + thiamine -> AMP + H+ + TDP in the cytoplasm. thiamine diphosphokinase (EC 2.7.6.2), encoded by THI80 [YOR143C]. KEGG R00619; MetaNetX MNXR104886.
- ATP + TDP -> ADP + thiamine(1+) triphosphate(4-) in the cytoplasm. thiamine-diphosphate kinase (EC 2.7.6.2), encoded by THI80 [YOR143C]. KEGG R00616; MetaNetX MNXR104888.
- 5'-phosphoribosyl-5-aminoimidazole -> 4-amino-5-hydroxymethyl-2-methylpyrimidine + glycolaldehyde + H+ + phosphate in the cytoplasm. 4-amino-5-hydroxymethyl-2-methylpyrimidine synthetase, encoded by THI5 [YFL058W]. MetaNetX MNXR95632. model.S(601,2491) curated (PR #222)
- 4-amino-5-hydroxymethyl-2-methylpyrimidine + ATP -> 4-amino-2-methyl-5-phosphomethylpyrimidine + ADP + H+ in the cytoplasm. hydroxymethylpyrimidine kinase (ATP) (EC 2.7.1.49, 2.7.4.7), encoded by THI20 [YOL055C] or THI21 [YPL258C] or THI22 [YPR121W]. KEGG R03471; MetaNetX MNXR100664.
- 4-amino-2-methyl-5-phosphomethylpyrimidine + ATP -> 4-amino-2-methyl-5-diphosphomethylpyrimidine + ADP in the cytoplasm. phosphomethylpyrimidine kinase (EC 2.7.1.49, 2.7.4.7), encoded by THI20 [YOL055C] or THI21 [YPL258C] or THI22 [YPR121W]. PMID 10383756. KEGG R04509; MetaNetX MNXR103045.
- 4-amino-2-methyl-5-diphosphomethylpyrimidine + 4-methyl-5-(2-phosphonooxyethyl)thiazole + H+ -> diphosphate + TMP in the cytoplasm. thiamine-phosphate diphosphorylase (EC 2.5.1.3, 2.7.1.50), encoded by THI6 [YPL214C]. KEGG R03223; MetaNetX MNXR104908.
- ATP + TMP -> ADP + TDP in the cytoplasm. thiamine-phosphate kinase, no gene assigned. KEGG R00617; MetaNetX MNXR104907.
- H2O + thiamine -> 4-amino-5-hydroxymethyl-2-methylpyrimidine + 5-(2-hydroxyethyl)-4-methylthiazole + H+ in the cytoplasm. thiaminase, no gene assigned. KEGG R02133; MetaNetX MNXR104901.
- H+ + L-cysteine + L-glycine + O-acetyl-L-homoserine + ribose-5-phosphate -> 4-methyl-5-(2-phosphonooxyethyl)thiazole + acetate + ammonium + CO2 + gamma-aminobutyrate + 3 H2O + pyruvate in the cytoplasm. thiazole phosphate synthesis (ribose 5-phosphate), no gene assigned. MetaNetX MNXR104860.
- D-xylulose 5-phosphate + H+ + L-cysteine + L-glycine + O-acetyl-L-homoserine -> 4-methyl-5-(2-phosphonooxyethyl)thiazole + acetate + ammonium + CO2 + gamma-aminobutyrate + 3 H2O + pyruvate in the cytoplasm. thiazole phosphate synthesis (xylulose 5-phosphate), no gene assigned. MetaNetX MNXR104859.
- (sulfur carrier)-H + L-cysteine <-> L-alanine + (sulfur carrier)-SH in the mitochondrion. L-cysteine:sulfur-acceptor sulfurtransferase (EC 2.8.1.7), encoded by NFS1 [YCL017C]. KEGG R11528; MetaNetX MNXR114822. added after new annotation (PR #142)
- farnesyl diphosphate + H2O -> diphosphate + farnesol in the cytoplasm. farnesyl diphosphatase (EC 3.1.7.6), encoded by PHO8 [YDR481C]. New rxns from databases curation (PR #304)

Genes: THI20, THI21, THI22, PHO3, THI80, THI6, THI5, NFS1, PHO8